One subsystem of Bifidobacterium longum infantis ATCC 15697 (SysBioengLab/iLR578), a genome-scale metabolic model of Bifidobacterium longum subsp. infantis: 8 reactions and 11 genes.

1. lacto-N-biose phosphorylase
   phosphate + Lacto-N-Biose → N-acetyl-D-glucosamine + (2R,3R,4S,5R,6R)-3,4,5-trihydroxy-6-(hydroxymethyl)oxan-2-yl phosphate  (cytosol)
   Genes: Blon_2174

2. galacto-N-biose phosphorylase
   phosphate + Lacto-N-Biose → (2R,3R,4S,5R,6R)-3,4,5-trihydroxy-6-(hydroxymethyl)oxan-2-yl phosphate + N-Acetyl-D-galactosamine  (cytosol)
   Genes: Blon_2174

3. Beta 1-3 galactosidase
   H2O + Lacto-N-tetraose → D-Galactose + N-Acetylglucosamine-gal-glc  (cytosol)
   Genes: Blon_2016

4. Beta hexosaminidase
   H2O + N-Acetylglucosamine-gal-glc → N-acetyl-D-glucosamine + Lactose  (cytosol)
   Genes: Blon_0459 or Blon_0732 or Blon_2355

5. Beta 1-4 galactosidase
   H2O + Lacto-N-neotetraose → D-Galactose + N-Acetylglucosamine-gal-glc  (cytosol)
   Genes: Blon_2334

6. Alpha 1-2 fucosidase
   H2O + 2-fucosyllactose → L-fucose + Lactose  (cytosol)
   Genes: Blon_2335 or Blon_0426 or Blon_0248

7. Alpha 1-3 fucosidase
   H2O + 3-fucosyllactose → L-fucose + Lactose  (cytosol)
   Genes: Blon_2335 or Blon_2336 or Blon_0426 or Blon_0248

8. Alpha 2-6 sialidase
   H2O + 6-sialyllactose → N-acetylneuraminate + Lactose  (cytosol)
   Genes: Blon_2348

Genes: Blon_2174, Blon_2016, Blon_0459, Blon_0732, Blon_2355, Blon_2334, Blon_2335, Blon_0426, Blon_0248, Blon_2336, Blon_2348

Subsystem: HMO metabolism